filtered-Reactions.tbl (DriesClose/Validation-PaRMMoSaHN): genome-scale metabolic model of an organism or community that the file does not name (continued)
- methylgallate degradation: 3, 2
- protocatechuate degradation I (meta-cleavage pathway): 3, 2
- PWY-8443: 3, 4
- L-serine degradation: 3, 2
- acetate conversion to acetyl-CoA: 3, 0
- lupulone and humulone biosynthesis: 3, 0
- colupulone and cohumulone biosynthesis: 3, 0
- cis-genanyl-CoA degradation: 3, 0
- adlupulone and adhumulone biosynthesis: 3, 0
- PWY-8328: 3, 0
- L-ornithine biosynthesis II: 3, 2
- L-Ndelta-acetylornithine biosynthesis: 3, 2
- 4-aminobutanoate degradation V: 3, 3
- glutaminyl-tRNAgln biosynthesis via transamidation: 3, 2
- L-ornithine biosynthesis I: 3, 3
- D-galactose detoxification: 3, 1
- UDP-alpha-D-galactose biosynthesis: 3, 1
- trehalose degradation II (cytosolic): 3, 1
- trehalose degradation IV: 3, 1
- UDP-N-acetyl-alpha-D-mannosaminouronate biosynthesis: 3, 1
- Salmonella enterica serotype O:54 O antigen biosynthesis: 3, 1
- Escherichia coli serotype O:85/Salmonella enterica serotype O:17 O antigen biosynthesis: 3, 1
- Escherichia coli serotype O:1B/Salmonella enterica serotype O:42 O antigen biosynthesis: 3, 1
- L-lysine degradation I: 3, 2
- L-lysine degradation X: 3, 2
- dipicolinate biosynthesis: 3, 3
- L-homocysteine biosynthesis: 3, 4
- S-methyl-5-thio-alpha-D-ribose 1-phosphate degradation II: 3, 4
- S-methyl-5-thio-alpha-D-ribose 1-phosphate degradation III: 3, 4
- L-phenylalanine degradation II (anaerobic): 3, 1
- L-phenylalanine degradation IV (mammalian, via side chain): 3, 1
- L-phenylalanine degradation VI (Stickland reaction): 3, 1
- L-phenylalanine biosynthesis III (cytosolic, plants): 3, 1
- tropane alkaloids biosynthesis: 3, 1
- D-sorbitol degradation I: 3, 1
- mannitol cycle: 3, 1
- sucrose degradation VII (sucrose 3-dehydrogenase): 3, 1
- sucrose degradation I (sucrose phosphotransferase): 3, 1
- CMP-legionaminate biosynthesis I: 3, 2
- aliphatic glucosinolate biosynthesis, side chain elongation cycle: 3, 1
- phosphate acquisition: 3, 1
- 5-aminoimidazole ribonucleotide biosynthesis I: 3, 3
- 5-aminoimidazole ribonucleotide biosynthesis II: 3, 3
- inosine-5'-phosphate biosynthesis I: 3, 1
- inosine-5'-phosphate biosynthesis II: 3, 1
- inosine-5'-phosphate biosynthesis III: 3, 1
- L-alanine biosynthesis I: 3, 1
- L-leucine degradation IV (Stickland reaction): 3, 1
- L-valine degradation III (oxidative Stickland reaction): 3, 1
- PWY-8184: 3, 1
- L-leucine degradation V (oxidative Stickland reaction): 3, 1
- L-serine biosynthesis I: 3, 2
- D-arabinose degradation II: 3, 1
- stellatic acid biosynthesis: 3, 1
- L-tyrosine biosynthesis II: 3, 2
- L-tyrosine biosynthesis III: 3, 2
- L-phenylalanine biosynthesis II: 3, 2
- pyrimidine deoxyribonucleosides degradation: 3, 1
- spermidine biosynthesis I: 3, 1
- N-acetyl-D-galactosamine degradation: 3, 4
- D-galactosamine and N-acetyl-D-galactosamine degradation: 3, 4
- fucose degradation: 3, 4
- pyruvate fermentation to butanoate: 3, 0
- propanoate fermentation to 2-methylbutanoate: 3, 0
- glutaryl-CoA degradation: 3, 0
- pyruvate fermentation to hexanol (engineered): 3, 0
- siroheme biosynthesis: 3, 1
- factor 430 biosynthesis: 3, 1
- coenzyme A biosynthesis I (prokaryotic): 3, 1
- coenzyme A biosynthesis III (archaea): 3, 1
- 4-amino-2-methyl-5-diphosphomethylpyrimidine biosynthesis: 3, 3
- thioredoxin pathway: 3, 1
- glyoxylate assimilation: 3, 5
- fatty acid biosynthesis initiation I: 3, 4
- glycolate and glyoxylate degradation I: 2, 4
- oleandomycin activation/inactivation: 2, 17
- NA-F0F1ATPSYN: 2, 15
- arsenate detoxification I: 2, 18
- PI-ABC-TRANS: 2, 18
- NAD salvage pathway III (to nicotinamide riboside): 2, 2
- polyphosphate metabolism: 2, 2
- flavin biosynthesis IV (mammalian): 2, 1
- ethylene biosynthesis I (plants): 2, 3
- L-methionine degradation I (to L-homocysteine): 2, 3
- S-adenosyl-L-methionine cycle II: 2, 3
- 2'-deoxymugineic acid phytosiderophore biosynthesis: 2, 3
- S-adenosyl-L-methionine salvage I: 2, 3
- S-adenosyl-L-methionine biosynthesis: 2, 3
- PWY-6151-GS: 2, 3
- reductive monocarboxylic acid cycle: 2, 1
- L-carnitine degradation III: 2, 2
- L-malate degradation II: 2, 2
- hypoglycin biosynthesis: 2, 3
- 2-aminoethylphosphonate degradation I: 2, 1
- 2-hydroxypenta-2,4-dienoate degradation: 2, 1
- L-threonine degradation IV: 2, 1
- triethylamine degradation: 2, 1
- 2-deoxy-D-ribose degradation I: 2, 1
- sulfoacetaldehyde degradation IV: 2, 1
- methanogenesis from acetate: 2, 2
- L-lysine fermentation to acetate and butanoate: 2, 2
- acetate and ATP formation from acetyl-CoA I: 2, 2
- pyruvate fermentation to acetate II: 2, 2
- lactate fermentation to acetate, CO2 and hydrogen (Desulfovibrionales): 2, 2
- sulfoacetaldehyde degradation I: 2, 4
- sulfolactate degradation II: 2, 4
- L-glutamate biosynthesis II: 2, 4
- L-glutamate degradation X: 2, 4
- ammonia assimilation cycle III: 2, 1
- L-glutamine degradation I: 2, 1
- L-glutamate biosynthesis I: 2, 1
- L-arabinose degradation III: 2, 3
- D-xylose degradation III: 2, 3
- D-xylose degradation V: 2, 3
- purine nucleobases degradation I (anaerobic): 2, 2
- ectoine biosynthesis: 2, 2
- 3-dehydroquinate biosynthesis II (archaea): 2, 2
- spermidine biosynthesis II: 2, 2
- norspermidine biosynthesis: 2, 2
- grixazone biosynthesis: 2, 2
- L-methionine biosynthesis IV: 2, 2
- platensimycin biosynthesis: 2, 2
- cremeomycin biosynthesis: 2, 2
- PWY-6559-2: 2, 2
- L-asparagine biosynthesis I: 2, 3
- UTP and CTP dephosphorylation II: 2, 1
- UTP and CTP dephosphorylation I: 2, 1
- indole-3-acetate biosynthesis II: 2, 1
- L-tyrosine degradation V (Stickland reaction): 2, 1
- L-tryptophan degradation IV (via indole-3-lactate): 2, 1
- PWY-8017-2: 2, 1
- (S)-reticuline biosynthesis I: 2, 1
- rosmarinic acid biosynthesis I: 2, 1
- L-tryptophan degradation VIII (to tryptophol): 2, 1
- L-tyrosine degradation II: 2, 1
- 4-hydroxyphenylpyruvate biosynthesis: 2, 1
- L-tyrosine degradation IV (to 4-methylphenol): 2, 1
- atromentin biosynthesis: 2, 1
- indole-3-acetate biosynthesis VI (bacteria): 2, 1
- L-tyrosine degradation I: 2, 1
- L-histidine degradation V: 2, 1
- pyruvate fermentation to lactate: 2, 1
- L-lysine biosynthesis IV: 2, 1
- chitin degradation I (archaea): 2, 1
- UDP-N-acetyl-D-galactosamine biosynthesis III: 2, 1
- CDP-diacylglycerol biosynthesis II: 2, 1
- CDP-diacylglycerol biosynthesis I: 2, 1
- CDP-diacylglycerol biosynthesis III: 2, 1
- putrescine degradation IV: 2, 2
- putrescine degradation V: 2, 2
- nicotine degradation I (pyridine pathway): 2, 2
- 4-aminobutanoate degradation I: 2, 2
- 4-aminobutanoate degradation III: 2, 2
- 4-aminobutanoate degradation II: 2, 2
- glycine biosynthesis I: 2, 1
- folate transformations I: 2, 1
- glycine betaine degradation II (mammalian): 2, 1
- 4-hydroxy-2(1H)-quinolone biosynthesis: 2, 2
- acridone alkaloid biosynthesis: 2, 2
- phospholipid remodeling (phosphatidylethanolamine, yeast): 2, 1
- pyrimidine ribonucleosides salvage II: 2, 1
- pyrimidine ribonucleosides salvage III: 2, 1
- incomplete reductive TCA cycle: 2, 1
- nitric oxide biosynthesis II (mammals): 2, 2
- canavanine biosynthesis: 2, 2
- 4-hydroxymandelate degradation: 2, 0
- 4-hydroxybenzoate biosynthesis IV (plants): 2, 0
- 4-nitrotoluene degradation I: 2, 2
- p-cymene degradation to p-cumate: 2, 2
- (-)-dehydrodiconiferyl alcohol degradation: 2, 2
- lactate biosynthesis (archaea): 2, 3
- L-threonine biosynthesis: 2, 1
- pentose phosphate pathway (non-oxidative branch): 2, 1
- pentose phosphate pathway (partial): 2, 1
- trehalose biosynthesis IV: 2, 3
- trans, trans-farnesyl diphosphate biosynthesis: 2, 1
- all-trans-farnesol biosynthesis: 2, 1
- bisabolene biosynthesis (engineered): 2, 1
- chorismate biosynthesis from 3-dehydroquinate: 2, 2
- nicotinate degradation III: 2, 5
- propanoyl CoA degradation I: 2, 1
- methyl phomopsenoate biosynthesis: 2, 1
- Entner-Doudoroff shunt: 2, 1
- fructose degradation: 2, 3
- N-acetylneuraminate and N-acetylmannosamine degradation I: 2, 1
- pyrimidine deoxyribonucleosides salvage: 2, 1
- glycerol degradation III: 2, 5
- dTDP-N-acetylthomosamine biosynthesis: 2, 2
- serotonin and melatonin biosynthesis: 2, 1
- L-arginine degradation IX (arginine:pyruvate transaminase pathway): 2, 4
- biotin biosynthesis from 8-amino-7-oxononanoate I: 2, 2
- biotin biosynthesis from 8-amino-7-oxononanoate II: 2, 2
- biotin biosynthesis from 8-amino-7-oxononanoate III: 2, 2
- lactose and galactose degradation I: 2, 5
- phytate degradation I: 2, 1
- hydroxymethylpyrimidine salvage: 2, 2
- thiamine salvage IV (yeast): 2, 2
- L-selenocysteine biosynthesis I (bacteria): 2, 2
- L-selenocysteine biosynthesis II (archaea and eukaryotes): 2, 2
- iso-bile acids biosynthesis I: 2, 2
- bile acids 3-O-epimerization: 2, 2
- phytosterol biosynthesis (plants): 2, 1
- ergosterol biosynthesis I: 2, 1
- 24-epi-campesterol, fucosterol, and clionasterol biosynthesis (diatoms): 2, 1
- phenyl adenosylcobamide biosynthesis from adenosylcobinamide-GDP: 2, 1
- 4-methylphenyl adenosylcobamide biosynthesis from adenosylcobinamide-GDP: 2, 1
- adenosylcobalamin biosynthesis from adenosylcobinamide-GDP II: 2, 1
- LNT-DEGRADATION: 2, 1
- adenosylcobinamide-GDP biosynthesis from cobyrinate a,c-diamide: 2, 1
- adenosylcobinamideGDP salvage from cobinamide II: 2, 1
- candicidin biosynthesis: 2, 2
- glycogen biosynthesis II (from UDP-D-Glucose): 2, 2
- iso-bile acids biosynthesis II: 2, 2
- tRNA-uridine 2-thiolation and selenation (bacteria): 2, 2
- L-alanine biosynthesis III: 2, 2
- molybdopterin biosynthesis: 2, 2
- [2Fe-2S] iron-sulfur cluster biosynthesis: 2, 2
- bis(guanylyl molybdopterin) cofactor sulfurylation: 2, 2
- cytidylyl molybdenum cofactor sulfurylation: 2, 2
- pyruvate decarboxylation to acetyl CoA: 1, 3
- pyruvate fermentation to acetoin III: 1, 3
- pyruvate fermentation to acetate VIII: 1, 3
- acetaldehyde biosynthesis II: 1, 3
- alkylnitronates degradation: 1, 1
- dipyrromethane cofactor biosynthesis: 1, 1
- PWY2B4Q-9: 1, 15
- PWY-8421: 1, 15
- PWY-8422: 1, 15
- PWY-8423: 1, 15
- L-glutamate biosynthesis IV: 1, 3
- L-glutamine degradation II: 1, 3
- guadinomine B biosynthesis: 1, 3
- acetyl-CoA biosynthesis II (NADP-dependent pyruvate dehydrogenase): 1, 1
- L-alanine degradation II (to D-lactate): 1, 1
- L-glutamate degradation I: 1, 1
- ethene biosynthesis IV (engineered): 1, 1
- L-glutamate biosynthesis III: 1, 3
- 5-oxo-L-proline metabolism: 1, 1
- trans-4-hydroxy-L-proline degradation II: 1, 2
- D-galacturonate degradation II: 1, 2
- D-galactarate degradation II: 1, 2
- D-glucarate degradation II: 1, 2
- D-glucuronate degradation II: 1, 2
- D-arabinose degradation III: 1, 2
- L-lyxonate degradation: 1, 2
- oxalate degradation IV: 1, 2
- glycine degradation (Stickland reaction): 1, 1
- L-alanine degradation I: 1, 1
- ansatrienin biosynthesis: 1, 1
- PWY-8072: 1, 1
- UDP-N-acetyl-D-galactosamine biosynthesis I: 1, 1
- teichuronic acid biosynthesis (B. subtilis 168): 1, 1
- 6-hydroxymethyl-dihydropterin diphosphate biosynthesis III (Chlamydia): 1, 1
- aminopropylcadaverine biosynthesis: 1, 0
- PWY0-1601: 1, 0
- lupanine biosynthesis: 1, 0
- desferrioxamine E biosynthesis: 1, 0
- desferrioxamine B biosynthesis: 1, 0
- bisucaberin biosynthesis: 1, 0
- L-asparagine biosynthesis II: 1, 3
- L-aspartate degradation II (aerobic): 1, 1
- L-aspartate degradation III (anaerobic): 1, 1
- PWY-8419: 1, 1
- 5,6-dimethylbenzimidazole biosynthesis I (aerobic): 1, 1
- roseoflavin biosynthesis: 1, 1
- L-arginine degradation X (arginine monooxygenase pathway): 1, 1
- L-arginine degradation IV (arginine decarboxylase/agmatine deiminase pathway): 1, 2
- putrescine biosynthesis II: 1, 2
- arginine dependent acid resistance: 1, 2
- L-arginine degradation III (arginine decarboxylase/agmatinase pathway): 1, 2
- putrescine biosynthesis I: 1, 2
- spermidine biosynthesis III: 1, 2
- jadomycin biosynthesis: 1, 3
- L-cysteine degradation II: 1, 3
- phosphatidate biosynthesis (yeast): 1, 1
- glycerol-3-phosphate shuttle: 1, 1
- glycerol degradation I: 1, 2
- L-cysteine biosynthesis VIII (Thermococcus kodakarensis): 1, 1
- PWY-8359: 1, 2
- PWY-8120: 1, 0
- beta-alanine degradation I: 1, 0
- pyrimidine nucleobases salvage I: 1, 1
- pyruvate fermentation to propanoate I: 1, 1
- cannabinoid biosynthesis: 1, 0
- 2-methyl-branched fatty acid beta-oxidation: 1, 0
- valproate beta-oxidation: 1, 0
- L-citrulline degradation: 1, 0
- L-ornithine degradation II (Stickland reaction): 1, 0
- L-rhamnose degradation II: 1, 2
- L-lactaldehyde degradation (aerobic): 1, 2
- methylglyoxal degradation V: 1, 2
- aminopropanol phosphate biosynthesis II: 1, 6
- L-threonine degradation III (to methylglyoxal): 1, 6
- L-threonine degradation II: 1, 6
- UDP-beta-L-arabinose biosynthesis I (from UDP-alpha-D-xylose): 1, 1
- myo-inositol degradation I: 1, 1
- D-arabitol degradation: 1, 2
- xylitol degradation: 1, 2
- D-xylose degradation I: 1, 2
- mono-trans, poly-cis decaprenyl phosphate biosynthesis: 1, 1
- geranyl diphosphate biosynthesis: 1, 1
- (3S)-linalool biosynthesis: 1, 1
- linalool biosynthesis I: 1, 1
- ipsdienol biosynthesis: 1, 1
- viridicatumtoxin biosynthesis: 1, 1
- (3R)-linalool biosynthesis: 1, 1
- taurine biosynthesis I: 1, 1
- bacilysin biosynthesis: 1, 1
- 4-aminobenzoate biosynthesis: 1, 2
- chloramphenicol biosynthesis: 1, 2
- 3-dimethylallyl-4-hydroxybenzoate biosynthesis: 1, 1
- D-gluconate degradation: 1, 2
- L-idonate degradation: 1, 2
- sorbitol biosynthesis II: 1, 2
- geranylgeranyl diphosphate biosynthesis: 1, 1
- fusicoccin A biosynthesis: 1, 1
- plaunotol biosynthesis: 1, 1
- paspaline biosynthesis: 1, 1
- brassicicene C biosynthesis: 1, 1
- ophiobolin F biosynthesis: 1, 1
- ferrichrome A biosynthesis: 1, 0
- retinoate biosynthesis I: 1, 1
- L-lysine degradation XI (mammalian): 1, 1
- DIBOA-glucoside biosynthesis: 1, 2
- D-xylose degradation IV: 1, 1
- D-xylose degradation VI: 1, 1
- phosphopantothenate biosynthesis I: 1, 1
- L-arabinose degradation IV: 1, 1
- L-arabinose degradation V: 1, 1
- dTDP-D-forosamine biosynthesis: 1, 1
- dTDP-D-desosamine biosynthesis: 1, 1
- dTDP-3-acetamido-alpha-D-fucose biosynthesis: 1, 1
- dTDP-D-olivose, dTDP-D-oliose and dTDP-D-mycarose biosynthesis: 1, 1
- dTDP-L-olivose biosynthesis: 1, 1
- dTDP-L-mycarose biosynthesis: 1, 1
- dTDP-L-megosamine biosynthesis: 1, 1
- dTDP-4-O-demethyl-beta-L-noviose biosynthesis: 1, 1
- dTDP-D-beta-fucofuranose biosynthesis: 1, 1
- dTDP-N-acetylviosamine biosynthesis: 1, 1
- dTDP-3-acetamido-3,6-dideoxy-alpha-D-glucose biosynthesis: 1, 1
- dTDP-6-deoxy-alpha-D-allose biosynthesis: 1, 1
- dTDP-alpha-D-mycaminose biosynthesis: 1, 1
- dTDP-beta-L-4-epi-vancosamine biosynthesis: 1, 1
- dTDP-beta-L-digitoxose biosynthesis: 1, 1
- dTDP-D-ravidosamine and dTDP-4-acetyl-D-ravidosamine biosynthesis: 1, 1
- dTDP-L-daunosamine biosynthesis: 1, 1
- dTDP-sibirosamine biosynthesis: 1, 1
- spermine biosynthesis: 1, 1
- D-galactonate degradation: 1, 1
- 3-dehydroquinate biosynthesis I: 1, 1
- L-arginine degradation VIII (arginine oxidase pathway): 1, 3
- L-arginine degradation XII: 1, 3
- galactitol degradation: 1, 3
- coenzyme A biosynthesis II (eukaryotic): 1, 1
- L-carnitine biosynthesis: 1, 2
- chondroitin sulfate degradation I (bacterial): 1, 1
- L-arginine degradation II (AST pathway): 1, 2
- 4-amino-2-methyl-5-diphosphomethylpyrimidine biosynthesis II: 1, 2
- D-fructuronate degradation: 1, 1
- di-trans,poly-cis-undecaprenyl phosphate biosynthesis: 1, 1
- L-lyxose degradation: 1, 3
- L-ascorbate degradation I (bacterial, anaerobic): 1, 3
- L-ascorbate degradation II (bacterial, aerobic): 1, 3
- aminopropanol phosphate biosynthesis I: 1, 1
- mycobactin biosynthesis: 1, 2
- fatty acid biosynthesis (plant mitochondria): 1, 2
- mupirocin biosynthesis: 1, 2
- bryostatin biosynthesis: 1, 2
- pederin biosynthesis: 1, 2
- PWY-8438: 1, 2
- L-glutamate biosynthesis V: 1, 1
- ammonia assimilation cycle II: 1, 1
- hydrogen oxidation II (aerobic, NAD): 1, 2
- hydrogen production II: 1, 2
- PYR-ACCOA-FROX: 1, 1
- starch degradation IV: 1, 2
- queuosine biosynthesis: 1, 1
- queuosine biosynthesis III (queuosine salvage): 1, 1
- phospholipid remodeling (phosphatidylcholine, yeast): 1, 2
- diacylglycerol and triacylglycerol biosynthesis: 1, 2
- L-ascorbate biosynthesis I (L-galactose pathway): 1, 1
- 2-deoxy-D-ribose degradation II: 1, 1
- D-galactarate degradation I: 1, 1
- D-glucarate degradation I: 1, 1
- 2-O-alpha-mannosyl-D-glycerate degradation: 1, 1
- pyruvate to cytochrome bo oxidase electron transfer: 1, 3
- pyruvate to cytochrome bd oxidase electron transfer: 1, 3
- acetoin degradation: 1, 0
- L-malate degradation I: 1, 1
- phosphopantothenate biosynthesis III (archaebacteria): 1, 1
- hydrogen production I: 1, 3
- 5,6-dimethylbenzimidazole biosynthesis II (anaerobic): 1, 1
- PWY-8095: 1, 1
- PWY-8096: 1, 1
- PWY-8097: 1, 1
- NADP-RED-FD-NADH: 1, 1
- NA-TRANSLOCATING-RNF: 1, 6
- trehalose biosynthesis V: 1, 1

Biomass reaction Bacterial Gram-positive biomass reaction: 36.5027 H2O + 0.0051655 TPP + 0.0051655 Riboflavin + 41.3099 ATP + 0.0051655 NAD + 0.302882 L-Glutamate + 0.302882 L-Glutamine + 0.0051655 NADP + 0.0434227 UTP + 0.0051655 FAD + 0.131708 L-Methionine + 0.0051655 S-Adenosyl-L-methionine + 0.0051655 CoA + 0.25153 L-Serine + 0.065235 GTP + 0.172124 L-Aspartate + 0.310489 L-Alanine + 0.37563 L-Lysine + 0.172124 L-Asparagine + 0.00729445 Sulfate + 0.224427 L-Arginine + 0.0401912 CTP + 0.063239 L-Tryptophan + 0.204457 L-Phenylalanine + 0.128855 L-Tyrosine + 0.0660919 L-Cysteine + 0.475006 Glycine + 0.0051655 Tetrahydrofolate + 0.216819 L-Threonine + 0.403208 L-Leucine + 0.0142772 dATP + 0.0051655 Putrescine + 0.0950963 L-Histidine + 0.357086 L-Valine + 0.186864 L-Proline + 0.0051655 10-Formyltetrahydrofolate + 0.0277901 dGTP + 0.0051655 Spermidine + 0.0142772 TTP + 0.313818 L-Isoleucine + 0.0277901 dCTP + 0.0051655 Calomide + 0.00189232 Bactoprenyl diphosphate + 0.00729445 Co2+ + 0.0051655 Heme + 0.00729445 Mn2+ + 0.00729445 Zn2+ + 0.00729445 fe3 + 0.0051655 ACP + 0.00729445 Ca2+ + 0.00729445 Cu2+ + 0.00729445 Fe2+ + 0.00729445 K+ + 0.0051655 GSH + 0.00729445 Cl- + 0.00729445 Mg + 0.00868943 phosphatidylethanolamine dioctadecanoyl + 0.00868943 Diisoheptadecanoylphosphatidylethanolamine + 0.00868943 Dianteisoheptadecanoylphosphatidylethanolamine + 0.0051655 5-Methyltetrahydrofolate + 0.0051655 Pyridoxal phosphate + 0.0051655 Siroheme + 0.00868943 Phosphatidylglycerol dioctadecanoyl + 0.00868943 Stearoylcardiolipin (B. subtilis) + 0.00868943 Diisoheptadecanoylphosphatidylglycerol + 0.00868943 Isoheptadecanoylcardiolipin (B. subtilis) + 0.00868943 Dianteisoheptadecanoylphosphatidylglycerol + 0.00868943 Anteisoheptadecanoylcardiolipin (B. subtilis) + 0.00189232 tcam + 0.00189232 Peptidoglycan polymer (n subunits) + 0.00189232 glycerol teichoic acid (n=45), linked, unsubstituted + 0.00189232 glycerol teichoic acid (n=45), linked, D-ala substituted + 0.00189232 glycerol teichoic acid (n=45), linked, glucose substituted + 0.00189232 Stearoyllipoteichoic acid (n=24), linked, unsubstituted + 0.00189232 Isoheptadecanoyllipoteichoic acid (n=24), linked, unsubstituted + 0.00189232 Anteisoheptadecanoyllipoteichoic acid (n=24), linked, unsubstituted + 0.00189232 Stearoyllipoteichoic acid (n=24), linked, glucose substituted + 0.00189232 Isoheptadecanoyllipoteichoic acid (n=24), linked, glucose substituted + 0.00189232 Anteisoheptadecanoyllipoteichoic acid (n=24), linked, glucose substituted + 0.00189232 Stearoyllipoteichoic acid (n=24), linked, N-acetyl-D-glucosamine + 0.00189232 Isoheptadecanoyllipoteichoic acid (n=24), linked, N-acetyl-D-glucosamine + 0.00189232 Anteisoheptadecanoyllipoteichoic acid (n=24), linked, N-acetyl-D-glucosamine + 0.00189232 Stearoyllipoteichoic acid (n=24), linked, D-alanine substituted + 0.00189232 Isoheptadecanoyllipoteichoic acid (n=24), linked, D-alanine substituted + 0.00189232 Anteisoheptadecanoyllipoteichoic acid (n=24), linked, D-alanine substituted => 41.257 H+ + 41.257 ADP + 41.2497 Phosphate + 0.285899 PPi + 0.0051655 Dimethylbenzimidazole + 0.0051655 apo-ACP + 0.0051655 Cobinamide + 0.00756929 Peptidoglycan polymer (n-1 subunits) + Biomass